AGORA2 Staphylococcus aureus M0103: Terpenoid backbone biosynthesis
Organism: Staphylococcus aureus M0103
8 reactions and 5 genes.

- Glyceraldehyde 3-phosphate + proton + Pyruvate -> Carbon dioxide + 1-deoxy-D-xylulose 5-phosphate in the cytosol. 1-deoxy-D-xylulose 5-phosphate synthase (EC 4.1.3.37), no gene assigned. MetaNetX MNXR55306.
- 2-trans,6-trans,10-trans-geranylgeranyl diphosphate(3-) + Isopentenyl diphosphate -> all-trans-Pentaprenyl diphosphate + Diphosphate in the cytosol. geranylgeranyltranstransferase (EC 2.5.1.81), encoded by SWQ_RS13990 or SWQ_RS14000. MetaNetX MNXR71442.
- Isopentenyl diphosphate + all-trans-Pentaprenyl diphosphate -> all-trans-Hexaprenyl diphosphate + Diphosphate in the cytosol. trans-pentaprenyltranstransferase (EC 2.5.1.90), encoded by SWQ_RS13990 or SWQ_RS14000. MetaNetX MNXR74519.
- all-trans-Hexaprenyl diphosphate + Isopentenyl diphosphate -> all-trans-Heptaprenyl diphosphate + Diphosphate in the cytosol. trans-hexaprenyltranstransferase (EC 2.5.1.30), encoded by SWQ_RS14000 and SWQ_RS13990. MetaNetX MNXR69238.
- all-trans-Heptaprenyl diphosphate + Isopentenyl diphosphate -> all-trans-Octaprenyl diphosphate + Diphosphate in the cytosol. all-trans-Heptaprenyltransferase (EC 2.5.1.90), no gene assigned. MetaNetX MNXR74518.
- 2-C-methyl-D-erythritol 4-phosphate + CTP + proton -> 4-(cytidine 5-diphospho)-2-C-methyl-D-erythritol + Diphosphate in the cytosol. 2-C-methyl-D-erythritol 4-phosphate cytidylyltransferase (EC 2.7.7.60), encoded by SWQ_RS07990 or SWQ_RS08010. MetaNetX MNXR69431.
- 4-(cytidine 5-diphospho)-2-C-methyl-D-erythritol + ATP -> 2-phospho-4-(cytidine 5-diphospho)-2-C-methyl-D-erythritol + ADP + proton in the cytosol. 4-(cytidine 5-diphospho)-2-C-methyl-D-erythritol kinase (EC 2.7.1.148), encoded by SWQ_RS09060. MetaNetX MNXR1102.
- Farnesyl diphosphate + 4 Isopentenyl diphosphate -> all-trans-Heptaprenyl diphosphate + 4 Diphosphate in the cytosol. prenyl transferase (EC 2.5.1.30), no gene assigned.

Genes: SWQ_RS09060, SWQ_RS13990, SWQ_RS14000, SWQ_RS07990, SWQ_RS08010